One subsystem of Path2Models BMID000000141259, a genome-scale metabolic model of Alicycliphilus denitrificans (strain DSM 14773 / CIP 107495 / K601): 4 reactions and 5 genes.
The model assigns no subsystems; reactions are grouped by the KEGG pathway of their KEGG reaction, so a group may be only a fragment of its pathway. Arrows are two-way because the pipeline did not curate directions.

reaction | equation | compartment | EC | gene rule | PMID
R08034 | 2,4-Diamino-6-nitrotoluene <=> 2,4-Diamino-6-hydroxylaminotoluene | intracellular | 1.12.7.2, 1.12.99.6, 1.2.7.1, 1.2.7.4, 1.2.99.2, 2.1.1.245 | Alide2_2225 or Alide2_2227 or Alide2_4321 or Alide2_4322 | -
R08042 | H2O + 2-hydroxylamino-4,6-dinitrotoluene + 2 NAD(+) <=> 2 H(+) + 2 NADH(2-) + 2,4,6-trinitrotoluene | intracellular | 1.-.-.- | Alide2_0049 | -
R08017 | 2 H(+) + 2 NADH(2-) + 2,4,6-trinitrotoluene <=> 4-hydroxylamino-2,6-dinitrotoluene + H2O + 2 NAD(+) | intracellular | 1.-.-.- | Alide2_0049 | -
R08014 | 2 H(+) + 2,4,6-trinitrotoluene + 2 NADPH <=> 4-hydroxylamino-2,6-dinitrotoluene + H2O + 2 NADP(+) | intracellular | 1.-.-.-, 1.7.1.- | Alide2_0049 | -

Subsystem: Nitrotoluene degradation